Tyrosine, Tryptophan, and Phenylalanine Metabolism in an organism or community that the file does not name
Subsystem of WT_bin_22_pep (JianfengLiu1/Biohydrogen_GEMs_iMeta), a genome-scale metabolic model of an organism or community that the file does not name. It holds 16 reactions and 8 genes.
The model file names no subsystems; reactions are grouped by the subsystem or pathway that their identifiers have in BiGG, VMH, KEGG or MetaCyc, so a group may be only a fragment of its pathway.

1. 3-dehydroquinate synthase (DHQS), EC 4.2.3.4
   2-Dehydro-3-deoxy-D-arabino-heptonate 7-phosphate -> 3-Dehydroquinate + Phosphate  (cytosol)
   Genes: WT_bin_22_GM000347

2. 3-dehydroquinate dehydratase, irreversible (DHQTi), EC 4.2.1.10
   3-Dehydroquinate -> 3-Dehydroshikimate + H2O  (cytosol)
   Genes: WT_bin_22_GM001099

3. Shikimate dehydrogenase (SHK3Dr), EC 1.1.1.25, 1.1.1.282
   3-Dehydroshikimate + H+ + Nicotinamide adenine dinucleotide phosphate - reduced <-> Nicotinamide adenine dinucleotide phosphate + Shikimate  (cytosol)
   Genes: WT_bin_22_GM001145

4. Shikimate kinase (SHKK), EC 2.7.1.71
   ATP + Shikimate -> ADP + H+ + Shikimate 5-phosphate  (cytosol)

5. 3-phosphoshikimate 1-carboxyvinyltransferase (PSCVT), EC 2.5.1.19
   Phosphoenolpyruvate + Shikimate 5-phosphate <-> 5-O-(1-Carboxyvinyl)-3-phosphoshikimate + Phosphate  (cytosol)

6. Chorismate synthase (CHORS), EC 4.2.3.5
   5-O-(1-Carboxyvinyl)-3-phosphoshikimate -> Chorismate + Phosphate  (cytosol)

7. Chorismate mutase (CHORM), EC 5.4.99.5
   Chorismate -> Prephenate  (cytosol)
   Genes: WT_bin_22_GM000678

8. Prephenate dehydrogenase (PPND), EC 1.3.1.12
   Nicotinamide adenine dinucleotide + Prephenate -> 3-(4-Hydroxyphenyl)pyruvate + CO2 + Nicotinamide adenine dinucleotide - reduced  (cytosol)
   Genes: WT_bin_22_GM001090

9. Tyrosine transaminase (TYRTA), EC 2.6.1.1, 2.6.1.5, 2.6.1.57, 2.6.1.9
   2-Oxoglutarate + L-Tyrosine <-> 3-(4-Hydroxyphenyl)pyruvate + L-Glutamate  (cytosol)
   Genes: WT_bin_22_GM000314 or WT_bin_22_GM000328 or WT_bin_22_GM001091

10. Tyrosine transaminase  irreversible (TYRTAi), EC 2.6.1.1, 2.6.1.5, 2.6.1.57, 2.6.1.9
   3-(4-Hydroxyphenyl)pyruvate + L-Glutamate -> 2-Oxoglutarate + L-Tyrosine  (cytosol)
   Genes: WT_bin_22_GM000314

11. Phenylalanine transaminase (PHETA1), EC 2.6.1.1, 2.6.1.5, 2.6.1.57, 2.6.1.9
   2-Oxoglutarate + L-Phenylalanine <-> L-Glutamate + Phenylpyruvate  (cytosol)
   Genes: WT_bin_22_GM000314 or WT_bin_22_GM000328 or WT_bin_22_GM001091

12. Prephenate dehydratase (PPNDH), EC 4.2.1.51, 4.2.1.91
   H+ + Prephenate -> CO2 + H2O + Phenylpyruvate  (cytosol)
   Genes: WT_bin_22_GM000678

13. Anthranilate phosphoribosyltransferase (ANPRT), EC 2.4.2.18
   Anthranilate + 5-Phospho-alpha-D-ribose 1-diphosphate -> N-(5-Phospho-D-ribosyl)anthranilate + Diphosphate  (cytosol)

14. Phosphoribosylanthranilate isomerase (irreversible) (PRAIi), EC 5.3.1.24
   N-(5-Phospho-D-ribosyl)anthranilate -> 1-(2-Carboxyphenylamino)-1-deoxy-D-ribulose 5-phosphate  (cytosol)

15. Indole-3-glycerol-phosphate synthase (IGPS), EC 4.1.1.48
   1-(2-Carboxyphenylamino)-1-deoxy-D-ribulose 5-phosphate + H+ -> C'-(3-Indolyl)-glycerol 3-phosphate + CO2 + H2O  (cytosol)

16. Tryptophan synthase (indoleglycerol phosphate) (TRPS1), EC 4.2.1.20
   C'-(3-Indolyl)-glycerol 3-phosphate + L-Serine -> Glyceraldehyde 3-phosphate + H2O + L-Tryptophan  (cytosol)